SRR9275182.asm1 (Gibbons-Lab/2021_microbiome_course_data): Exchange and demand reactions
Organism: an organism or community that the file does not name
227 reactions.

Boundary reactions, cytosol, leaves the system: 2-Octaprenyl-6-hydroxyphenol; P-Cresol; Lipoate (protein bound).

Boundary reactions, extracellular space, both ways: (S)-Propane-1,2-diol; 1,5-Diaminopentane; 2,5-diketo-D-gluconate; 2-Aminoethylphosphonate; 2-Dehydro-D-gluconate; N 2 methyl 3 5 dinitrophenyl 4 methyl 3 5 dinitroaniline; 2 methylpropanoic acid; 2-Phosphoglycolate; N N bis 3 5 dinitrotolyl amine; 3 methylbutanoic acid; 3-Oxoadipate; 4-Aminobutanoate; 4-Amino-5-hydroxymethyl-2-methylpyrimidine; 4-Hydroxy-benzyl alcohol; 4-Hydroxybenzoate; Trans 4 Hydroxy L proline; 5'-deoxyribose; L-alanine-L-glutamate; Alpha L Arabinan; L-Cysteate; 3 hydroxy 5Z 8Z tetradecedienic acid; L Arabinitol; Acetoacetate; Acetaldehyde; N-Acetyl-D-glucosamine; N-Acetyl-D-mannosamine; N-Acetylneuraminate; R Acetoin; Acetamide; Adenine; 2-Oxoglutarate; Beta-Alanine; Ala L asp L; Ala L glu L; D-Alanine; L-Alanine; N-Acetyl-D-glucosamine(anhydrous)N-Acetylmuramic acid; L-Arabinose; Alpha-L-Arabinan (3 subunits); Arbutin 6-phosphate; Arbutin; L-Arginine; L-Ascorbate; L-Asparagine; Arsenite; L-Aspartate; Biotin; Benzoate; Calcium; Cellobiose; Cys Gly; Choline; Choline sulfate; N,N'-diacetylchitobiose; Citrate; Chloride; CO2; Carbon monoxide; Coenzyme A; Co2+; Creatine cytosol; L-Carnitine; Creatinine; Copper; L-Cysteine; Decanoate (n-C10:0); Dextrin; 4,5-dihydroxy-2,3-pentanedione; Deoxyribose; 1-deoxy-D-xylulose; Enterochelin; Ethanolamine; Fe2+; Iron (Fe3+); Fe(III)dicitrate; Ferrypyoverdine P putida KT2440 specific; Fe-enterobactin; Folate; Formate; N-Formimidoyl-L-glutamate; D-Fructose; L-fuculose; Sn-Glycero-3-phosphocholine; Sn-Glycero-3-phosphoethanolamine; Glycerophosphoglycerol; Sn-Glycero-3-phospho-1-inositol; Glycerophosphoserine; Beta D-Galactose; D-Galactose; Galactitol; D-Glucosamine; Glycolaldehyde; D-Glucose; Alpha D-glucose; D-Glucarate; L-Glutamine; L-Glutamate; Beta-1,3/1,4-glucan (Barley, n=4, Glc beta1->3,4 Glc); Beta-1,3/1,4-glucan (Barley, n=6, Glc beta1->3,4 Glc); Glutarate; Gly asn L; Gly asp L; Glycine; Gly glu L; Gly pro L C7H12N2O3; D-Glyceraldehyde; Glycine betaine; Glycerol 3-phosphate; Glycerol; Glycolate; Reduced glutathione; Guanine; H2O; Hydrogen sulfide; H+; Bicarbonate; Hexanesulfonate; L-Histidine; L-Homoserine; Hexanoate (n-C6:0); Hypoxanthine; Isobutanol; Isocitrate; Indole 3 acetaldehyde; L-Isoleucine; Indole 3 acetate; Myo-Inositol; Iron bound extracellular staphyloferrin A; Iron bound extracellular staphyloferrin B; Potassium; Lactose; L-Leucine; Lipoate; Laminaribiose; L-Lysine; D-Malate; L-Malate; Maltose; Maltoheptaose; Maltohexaose; Maltotriose; Maltotetraose; D-Mannose; Mannobiose (beta-1,4); Mannotriose (beta-1,4); Melibiose; Methanol; Met L ala L C8H16N2O3S; D-Methionine; L-Methionine.

Boundary reactions, extracellular space, both ways: L methionine R oxide; L Methionine S oxide; L-methionine-R-sulfoxide; L-Methionine Sulfoxide; Magnesium; S-Methyl-L-methionine; Manganese; D-Mannitol; Molybdate; Methanesulfonate; Nicotinamide; Ammonium; Nitrite; Nitrate; O2; Octanoate (n-C8:0); Ornithine; Oxalate; Phenylacetaldehyde; Phenylethyl alcohol; Phenethylamine; L-Phenylalanine; Protoheme; Phosphate; Propionate (n-C3:0); Propanoyl phosphate; Diphosphate; L-Proline; Proline-histidine-glutamine tripeptide; Putrescine; Pyoverdine P putida specific; Raffinose; D-Ribose; Riboflavin C17H20N4O6; L-Rhamnose; Sulfur; Salmochelin-S4; Salmochelin-S4-Fe-III; D-Sorbitol; Selenate; D-Serine; L-Serine; Serine-glutamine-glycine tripeptide; Shikimate; Selenite; Sulfite; Sulfate; Spermidine; Staphyloferrin A; Staphyloferrin B; Succinate; Sucrose; L-tartrate; Taurine; Tetrathionate; Thiamin; L-Threonine; 2 4 6 Trinitrotoluene; Trehalose; L-Tryptophan; Thiosulfate; L-Tyrosine; Undecaprenyl diphosphate; Undecaprenyl phosphate; Uracil; Urate; Urea; L-Valine; Xanthine; Xylotriose; D-Xylose; Xylan (4 backbone units, 1 glcur side chain); Xylobiose; Zinc.